LPL_AU3 (Devlin-Moyer/macaw): map00710
Organism: Lactiplantibacillus plantarum WCFS1
22 reactions and 33 genes.

1. 3-sulfino-alanine transaminase (irreversible), EC 2.6.1.1
   2-Oxoglutarate + H+ + 3-Sulfino-L-alanine -> L-Glutamate + 3-Sulfinopyruvate  (cytosol)
   Genes: lp_1739

2. Aspartate transaminase, EC 2.6.1.1
   2-Oxoglutarate + L-Aspartate <-> L-Glutamate + Oxaloacetate  (cytosol)
   Genes: (lp_0710) or (lp_1280) or (lp_0874) or (lp_2684) or (lp_1739) or (lp_0339) or (lp_2057)

3. L-Cysteate:2-oxoglutarate aminotransferase, EC 2.6.1.1
   2-Oxoglutarate + L-Cysteate <-> L-Glutamate + 3-Sulfopyruvate  (cytosol)
   Genes: lp_1739

4. L-alanine transaminase, EC 2.6.1.2
   2-Oxoglutarate + L-Alanine <-> L-Glutamate + Pyruvate  (cytosol)
   Genes: (lp_0339) or (lp_1739) or (lp_1280) or (lp_2057) or (lp_2684) or (lp_0874) or (lp_0710)

5. Pyruvate,phosphate dikinase., EC 2.7.9.1
   ATP C10H12N5O13P3 + Phosphate + Pyruvate -> Diphosphate + H+ + Phosphoenolpyruvate + AMP C10H12N5O7P  (cytosol)
   Genes: (lp_1274) or (lp_1912)

6. Phosphoenolpyruvate carboxykinase, EC 4.1.1.49
   ATP C10H12N5O13P3 + Oxaloacetate -> ADP C10H12N5O10P2 + Phosphoenolpyruvate + CO2  (cytosol)
   Genes: lp_3418

7. Malate dehydrogenase, EC 1.1.1.299, 1.1.1.37
   L-Malate + NAD+ <-> Oxaloacetate + H+ + NADH  (cytosol)
   Genes: (lp_0537) or (lp_1101) or (lp_1245) or (lp_2349) or (lp_0350) or (lp_3150)

8. D Fructose 1 phosphate D glyceraldehyde 3 phosphate lyase, EC 4.1.2.13
   D-Fructose 1-phosphate <-> Dihydroxyacetone phosphate + D-Glyceraldehyde  (cytosol)
   Genes: lp_0330

9. Fructose-bisphosphate aldolase, EC 4.1.2.13
   D-Fructose 1,6-bisphosphate <-> Dihydroxyacetone phosphate + Glyceraldehyde 3-phosphate  (cytosol)
   Genes: lp_0330

10. Triose-phosphate isomerase, EC 5.3.1.1
   Dihydroxyacetone phosphate <-> Glyceraldehyde 3-phosphate  (cytosol)
   Genes: (lp_0790) or (lp_0791)

11. Transketolase, EC 2.2.1.1
   D-Erythrose 4-phosphate + D-Xylulose 5-phosphate <-> D-Fructose 6-phosphate + Glyceraldehyde 3-phosphate  (cytosol)
   Genes: (lp_3135) or (lp_3538) or (lp_1083) or (lp_0489 and lp_0491) or (lp_2153 and lp_0489) or (lp_0489)

12. Transketolase, EC 2.2.1.1
   D-Xylulose 5-phosphate + Alpha-D-Ribose 5-phosphate <-> Sedoheptulose 7-phosphate + Glyceraldehyde 3-phosphate  (cytosol)
   Genes: (lp_3135) or (lp_3538) or (lp_1083) or (lp_0489 and lp_0491) or (lp_2153 and lp_0489) or (lp_0489)

13. Glyceraldehyde-3-phosphate dehydrogenase, EC 1.2.1.12, 1.2.1.59
   Glyceraldehyde 3-phosphate + Phosphate + NAD+ <-> NADH + 3-Phospho-D-glyceroyl phosphate + H+  (cytosol)
   Genes: lp_0789

14. Phosphoglycerate kinase, EC 2.7.2.3
   3-Phospho-D-glycerate + ATP C10H12N5O13P3 <-> ADP C10H12N5O10P2 + 3-Phospho-D-glyceroyl phosphate  (cytosol)
   Genes: lp_0790

15. Glyceraldehyde-3-phosphate dehydrogenase (NAD(P)+) (phosphorylating), EC 1.2.1.13, 1.2.1.59
   3-Phospho-D-glyceroyl phosphate + H+ + NADPH -> Glyceraldehyde 3-phosphate + NADP+ + Phosphate  (cytosol)
   Genes: lp_0789

16. Sedoheptulose 1,7-bisphosphate D-glyceraldehyde-3-phosphate-lyase, EC 4.1.2, 4.1.2.13
   Sedoheptulose 1,7-bisphosphate <-> D-Erythrose 4-phosphate + Dihydroxyacetone phosphate  (cytosol)
   Genes: lp_0330

17. Ribose-5-phosphate isomerase, EC 5.3.1.6
   Alpha-D-Ribose 5-phosphate <-> D-Ribulose 5-phosphate  (cytosol)
   Genes: lp_0602

18. Phosphoribulokinase, EC 2.7.1.19
   ATP C10H12N5O13P3 + D-Ribulose 5-phosphate -> D-Ribulose 1,5-bisphosphate + ADP C10H12N5O10P2 + H+  (cytosol)
   Genes: lp_1562

19. Ribulose 5-phosphate 3-epimerase, EC 5.1.3.1
   D-Ribulose 5-phosphate <-> D-Xylulose 5-phosphate  (cytosol)
   Genes: lp_1621

20. Malic enzyme (NADP), EC 1.1.1.40
   L-Malate + NADP+ -> NADPH + CO2 + Pyruvate  (cytosol)
   Genes: lp_1105

21. Fructose-bisphosphatase, EC 3.1.3.11
   H2O + D-Fructose 1,6-bisphosphate -> D-Fructose 6-phosphate + Phosphate  (cytosol)
   Genes: (lp_2147) or (lp_0475)

22. Malic enzyme (NAD), EC 1.1.1.38, 1.1.1.39
   L-Malate + NAD+ -> CO2 + NADH + Pyruvate  (cytosol)
   Genes: (lp_1118) or (lp_1105)

Genes: lp_1739, lp_3418, lp_0330, lp_1274, lp_1912, lp_1562, lp_0602, lp_0710, lp_1280, lp_0874, lp_2684, lp_0339, lp_2057, lp_3135, lp_3538, lp_1083, lp_0489, lp_0491, lp_2153, lp_1621, lp_0790, lp_0791, lp_1105, lp_2147, lp_0475, lp_0789, lp_1118, lp_0537, lp_1101, lp_1245, lp_2349, lp_0350, lp_3150